One subsystem of AGORA2 Streptococcus agalactiae CCUG 25532, a genome-scale metabolic model of Streptococcus agalactiae CCUG 25532, version 2.01: 12 reactions and 13 genes.

reaction | equation | compartment | EC | gene rule | PMID
ATP:2-deoxy-5-hydroxymethylcytidine-5-diphosphate phosphotransferase | 2-Deoxy-5-hydroxymethylcytidine-5-diphosphate + ATP <=> 2-Deoxy-5-hydroxymethylcytidine-5-triphosphate + ADP | cytosol | - | WP_000438310.1 | -
dCMP deaminase irreversible | dCMP + H2O + H+ => dUMP + Ammonium | cytosol | - | SAG0053_RS115760 | -
5-Nucleotidase (dUMP) | dUMP + H2O => Deoxyuridine + phosphate | cytosol | 3.1.3.5, 3.1.3.89 | SAG0053_RS114920 | -
dCTP aminohydrolase (dUMP-forming) | dCTP + 2 H2O => dUMP + Ammonium + Diphosphate | cytosol | - | WP_000427669.1 or SAG0053_RS112330 | -
DUTP Diphosphatase | dUTP + H2O => dUMP + H+ + Diphosphate | cytosol | 3.6.1.-, 3.6.1.23, 3.6.1.9 | (QOR44_RS00815 or SAG0053_RS118445) or (SAG0053_RS118310 or WP_000905328.1) | -
5-Nucleotidase (UMP) | H2O + UMP => phosphate + Uridine | cytosol | 3.1.3.5 | SAG0053_RS114920 | -
Pyrimidine-Nucleoside Phosphorylase (Uracil) | phosphate + Uridine <=> alpha-D-Ribose 1-phosphate + uracil | cytosol | 2.4.2.2, 2.4.2.3 | udp or SAG0053_RS118985 or SAG0053_RS118160 | -
5-Nucleotidase (dCMP) | dCMP + H2O => Deoxycytidine + phosphate | cytosol | 3.1.3.5, 3.1.3.89 | SAG0053_RS114920 | -
Deoxycytidine Deaminase | Deoxycytidine + H2O + H+ => Deoxyuridine + Ammonium | cytosol | 3.5.4.5 | (SAG0053_RS112330 or WP_000427669.1) or SAG0053_RS117690 | -
5-Nucleotidase (CMP) | CMP + H2O => Cytidine + phosphate | cytosol | 3.1.3.5, 3.1.3.91 | SAG0053_RS114920 | -
Cytidine Deaminase | Cytidine + H2O + H+ => Ammonium + Uridine | cytosol | 3.5.4.5 | (WP_000427669.1 or SAG0053_RS112330) or SAG0053_RS117690 | -
5-Nucleotidase (dTMP) | dTMP + H2O => phosphate + Thymidine | cytosol | 3.1.3.35, 3.1.3.5, 3.1.3.89 | SAG0053_RS114920 | -

Subsystem: Pyrimidine catabolism